Bacillus_SEED_model (Waschina/gapseqEval): Histidine metabolism
Organism: an organism or community that the file does not name
17 reactions and 22 genes.
The model file names no subsystems; reactions are grouped by the subsystem or pathway that their identifiers have in BiGG, VMH, KEGG or MetaCyc, so a group may be only a fragment of its pathway.

- 2-Oxoglutarate + L-histidinol-phosphate <=> L-Glutamate + imidazole acetol-phosphate in the cytosol_0. 5-Amino-2-oxopentanoate:2-oxoglutarate aminotransferase (EC 2.6.1.9), encoded by 6666666.524380.peg.2438 and 6666666.524380.peg.2438.
- L-Glutamate + Formamide => H2O + N-Formimino-L-glutamate in the cytosol_0. N-Formimino-L-glutamate formiminohydrolase (EC 3.5.3.8), encoded by 6666666.524380.peg.4222 or 6666666.524380.peg.699.
- L-Glutamate + 5-Formiminotetrahydrofolate <=> Tetrahydrofolate + N-Formimino-L-glutamate in the cytosol_0. 5-Formiminotetrahydrofolate:L-glutamate N-formiminotransferase (EC 2.1.2.5), encoded by 6666666.524380.peg.1695.
- ATP + PRPP => PPi + H+ + Phosphoribosyl-ATP in the cytosol_0. 1 5 phospho D ribosyl ATP diphosphate phospho alpha D ribosyl transferase (EC 2.4.2.17), encoded by unknown gene and 6666666.524380.peg.3742.
- H2O + Phosphoribosyl-ATP => PPi + 2 H+ + Phosphoribosyl-AMP in the cytosol_0. Phosphoribosyl-ATP pyrophosphohydrolase (EC 3.6.1.31), encoded by 6666666.524380.peg.3735 and 6666666.524380.peg.3735.
- H2O + Phosphoribosyl-AMP <=> phosphoribosylformiminoaicar-phosphate in the cytosol_0. 1-(5-phospho-D-ribosyl)-AMP 1,6-hydrolase (EC 3.5.4.19), encoded by 6666666.524380.peg.3735 and 6666666.524380.peg.3735.
- H+ + phosphoribosylformiminoaicar-phosphate <=> phosphoribulosylformimino-AICAR-phosphate in the cytosol_0. N 5 Phospho D ribosylformimino 5 amino 1 5 phospho D ribosyl 4 imidazolecarboxamide ketol isomerase (EC 5.3.1.16), encoded by 6666666.524380.peg.3737.
- L-Glutamine + phosphoribulosylformimino-AICAR-phosphate => L-Glutamate + 2 H+ + D-erythro-imidazol-glycerol-phosphate + AICAR in the cytosol_0. Imidazole-glycerol-3-phosphate synthase (EC 2.4.2.-, 4.1.3.-, 4.3.2.10), encoded by 6666666.524380.peg.3736 and unknown gene.
- D-erythro-imidazol-glycerol-phosphate => H2O + imidazole acetol-phosphate in the cytosol_0. D-erythro-1-(Imidazol-4-yl)glycerol 3-phosphate hydro-lyase (EC 4.2.1.19), encoded by 6666666.524380.peg.3739 or 6666666.524380.peg.2930.
- H2O + L-histidinol-phosphate => Phosphate + L-Histidinol in the cytosol_0. L-Histidinol-phosphate phosphohydrolase (EC 3.1.3.15), encoded by 6666666.524380.peg.3184.
- NAD + L-Histidinol <=> NADH + H+ + L-Histidinal in the cytosol_0. L-Histidinol:NAD+ oxidoreductase (EC 1.1.1.23), encoded by 6666666.524380.peg.3740 or 6666666.524380.peg.3740.
- H2O + NAD + L-Histidinal => NADH + 2 H+ + L-Histidine in the cytosol_0. L-Histidinal:NAD+ oxidoreductase (EC 1.1.1.23), encoded by 6666666.524380.peg.3740 or 6666666.524380.peg.3740.
- L-Histidine => NH3 + Urocanate in the cytosol_0. L histidine ammonia lyase urocanate forming (EC 4.3.1.3), encoded by 6666666.524380.peg.4219.
- H+ + 4-Imidazolone-5-propanoate <=> H2O + Urocanate in the cytosol_0. 4,5-Dihydro-4-oxo-5-imidazolepropanoate hydro-lyase (EC 4.2.1.49), encoded by 6666666.524380.peg.4220.
- H2O + H+ + 4-Imidazolone-5-propanoate => N-Formimino-L-glutamate in the cytosol_0. 4-imidazolone-5-propanoate amidohydrolase (EC 3.5.2.7), encoded by 6666666.524380.peg.4221 or 6666666.524380.peg.4321.
- H2O + N-Formyl-L-aspartate <=> L-Aspartate + Formate in the cytosol_0. N-Formyl-L-aspartate amidohydrolase (EC 3.5.1.15, 3.5.1.8), encoded by 6666666.524380.peg.3406.
- H2O + NAD + Imidazole acetaldehyde => NADH + 2 H+ + 4-Imidazoleacetate in the cytosol_0. Imidazole acetaldehyde:NAD+ oxidoreductase (EC 1.2.1.3), encoded by 6666666.524380.peg.4162 or 6666666.524380.peg.4271 or 6666666.524380.peg.788 or 6666666.524380.peg.4070 or 6666666.524380.peg.2087.

Genes: 6666666.524380.peg.2438, 6666666.524380.peg.4219, 6666666.524380.peg.3742, 6666666.524380.peg.3184, 6666666.524380.peg.3740, 6666666.524380.peg.3735, 6666666.524380.peg.3737, 6666666.524380.peg.4221, 6666666.524380.peg.4321, 6666666.524380.peg.3406, 6666666.524380.peg.3736, 6666666.524380.peg.4162, 6666666.524380.peg.4271, 6666666.524380.peg.788, 6666666.524380.peg.4070, 6666666.524380.peg.2087, 6666666.524380.peg.4222, 6666666.524380.peg.699, 6666666.524380.peg.4220, 6666666.524380.peg.3739, 6666666.524380.peg.2930, 6666666.524380.peg.1695